PWY-8017-2 in an organism or community that the file does not name
Subsystem of GCA_000012845.1 (dienerlab/2026_strain_course), a genome-scale metabolic model of an organism or community that the file does not name. It holds 16 reactions and 3 genes.

1. L-Aspartate:2-oxoglutarate aminotransferase, EC 2.6.1.1, 2.6.1.57, 2.6.1.27
   2-Oxoglutarate + L-Aspartate <-> L-Glutamate + Oxaloacetate  (cytosol)
   Genes: CP000140_1_1090 or CP000140_1_3526

2. L-Tryptophan:2-oxoglutarate aminotransferase, EC 2.6.1.1, 2.6.1.57, 2.6.1.27
   2-Oxoglutarate + L-Tryptophan <-> L-Glutamate + Indolepyruvate  (cytosol)
   Genes: CP000140_1_1090 or CP000140_1_3526

3. L-Phenylalanine:2-oxoglutarate aminotransferase, EC 2.6.1.1, 2.6.1.57, 2.6.1.27
   2-Oxoglutarate + L-Phenylalanine <-> L-Glutamate + Phenylpyruvate  (cytosol)
   Genes: CP000140_1_1090 or CP000140_1_3526

4. L-Tyrosine:2-oxoglutarate aminotransferase, EC 2.6.1.1, 2.6.1.57, 2.6.1.27
   2-Oxoglutarate + L-Tyrosine <-> L-Glutamate + p-hydroxyphenylpyruvate  (cytosol)
   Genes: CP000140_1_1090 or CP000140_1_3526

5. L-Cysteine:2-oxoglutarate aminotransferase, EC 2.6.1.1, 2.6.1.57, 2.6.1.27
   2-Oxoglutarate + L-Cysteine <-> L-Glutamate + Mercaptopyruvate  (cytosol)
   Genes: CP000140_1_1090 or CP000140_1_3526

6. L-Cysteate:2-oxoglutarate aminotransferase, EC 2.6.1.1, 2.6.1.57, 2.6.1.27
   2-Oxoglutarate + L-Cysteate <-> L-Glutamate + 3-Sulfopyruvate  (cytosol)
   Genes: CP000140_1_1090 or CP000140_1_3526

7. 3-Sulfino-L-alanine:2-oxoglutarate aminotransferase, EC 2.6.1.1, 2.6.1.57, 2.6.1.27
   2-Oxoglutarate + 3-Sulfinoalanine <-> L-Glutamate + 3-Sulfinopyruvate  (cytosol)
   Genes: CP000140_1_1090 or CP000140_1_3526

8. 5-Hydroxy-L-tryptophan:2-oxoglutarate aminotransferase, EC 2.6.1.1, 2.6.1.57, 2.6.1.27
   2-Oxoglutarate + 5-Hydroxy-L-tryptophan <-> L-Glutamate + 5-Hydroxyindolepyruvate  (cytosol)
   Genes: CP000140_1_1090 or CP000140_1_3526

9. L-erythro-4-Hydroxyglutamate:2-oxoglutarate aminotransferase, EC 2.6.1.1, 2.6.1.57, 2.6.1.27
   2-Oxoglutarate + (2S,4R)-2-amino-4-hydroxypentanedioate <-> L-Glutamate + (2R)-2-hydroxy-4-oxopentanedioate  (cytosol)
   Genes: CP000140_1_1090 or CP000140_1_3526

10. 4-hydroxyphenyllactate:NAD+ oxidoreductase, EC 1.1.1.110
   NAD + HPL <-> H+ + NADH + p-hydroxyphenylpyruvate  (cytosol)
   Genes: CP000140_1_1074

11. (R)-3-(4-hydroxyphenyl)lactate:NAD+ 2-oxidoreductase, EC 1.1.1.110
   NAD + (R)-3-(4-Hydroxyphenyl)lactate <-> H+ + NADH + p-hydroxyphenylpyruvate  (cytosol)
   Genes: CP000140_1_1074

12. 4-Hydroxyphenyllactate:NADP+ oxidoreductase, EC 1.1.1.110
   NADP + HPL <-> H+ + NADPH + p-hydroxyphenylpyruvate  (cytosol)
   Genes: CP000140_1_1074

13. (R)-3-(4-hydroxyphenyl)lactate:NADP+ 2-oxidoreductase, EC 1.1.1.110
   NADP + (R)-3-(4-Hydroxyphenyl)lactate <-> H+ + NADPH + p-hydroxyphenylpyruvate  (cytosol)
   Genes: CP000140_1_1074

14. Phenyllactate:NAD+ oxidoreductase, EC 1.1.1.110
   NAD + PLCT <-> H+ + NADH + Phenylpyruvate  (cytosol)
   Genes: CP000140_1_1074

15. Phenyllactate:NADP+ oxidoreductase, EC 1.1.1.110
   NADP + PLCT <-> H+ + NADPH + Phenylpyruvate  (cytosol)
   Genes: CP000140_1_1074

16. Indolelactate:NAD+ oxidoreductase, EC 1.1.1.110
   NAD + Indolelactate <-> H+ + NADH + Indolepyruvate  (cytosol)
   Genes: CP000140_1_1074

Genes: CP000140_1_1090, CP000140_1_3526, CP000140_1_1074